AGORA2 Helicobacter pylori GAM120Ai: Pyrimidine catabolism
Organism: Helicobacter pylori GAM120Ai
7 reactions and 5 genes.
Reactions are grouped by the subsystem they have in other AGORA2 strains.

1. ATP:2-deoxy-5-hydroxymethylcytidine-5-diphosphate phosphotransferase (2DOHMC5DPT)
   2-Deoxy-5-hydroxymethylcytidine-5-diphosphate + ATP <=> 2-Deoxy-5-hydroxymethylcytidine-5-triphosphate + ADP  (cytoplasm)
   Genes: WP_001938542.1

2. Cytidine Deaminase (CYTD), EC 3.5.4.5
   Cytidine + H2O + H+ => Ammonium + Uridine  (cytoplasm)
   Genes: HMPREF1401_RS05075
   Rhea 16072; KEGG R01878; MetaNetX MNXR97039

3. Deoxycytidine Deaminase (DCYTD), EC 3.5.4.5
   Deoxycytidine + H2O + H+ => Deoxyuridine + Ammonium  (cytoplasm)
   Genes: HMPREF1401_RS05075
   Rhea 13436; KEGG R02485; MetaNetX MNXR97207

4. DUTP Diphosphatase (DUTPDP), EC 3.6.1.-, 3.6.1.23, 3.6.1.9
   dUTP + H2O => dUMP + H+ + Diphosphate  (cytoplasm)
   Genes: HMPREF1401_RS09650
   Rhea 10251; KEGG R02100; MetaNetX MNXR97822

5. 5-Nucleotidase (dUMP) (NTD1), EC 3.1.3.5, 3.1.3.89
   dUMP + H2O => Deoxyuridine + phosphate  (cytoplasm)
   Genes: HMPREF1401_RS10045
   Rhea 29358; KEGG R02102; MetaNetX MNXR102028

6. 5, 6-Dihydrouracil:NAD+ Oxidoreductase (r0236), EC 1.3.1.1
   5,6-dihydrouracil + NAD+ => H+ + NADH + uracil  (cytoplasm)
   Genes: WP_001938922.1
   MetaNetX MNXR5810

7. 5, 6-Dihydrothymine:NAD+ Oxidoreductase (r0330), EC 1.3.1.1
   H+ + NADH + Thymine => 5,6-dihydrothymine + NAD+  (cytoplasm)
   Genes: WP_001938922.1
   KEGG R01414; MetaNetX MNXR105323

Genes: WP_001938542.1, HMPREF1401_RS05075, HMPREF1401_RS09650, HMPREF1401_RS10045, WP_001938922.1